One subsystem of Path2Models BMID000000142455, a genome-scale metabolic model of Candidatus Kinetoplastibacterium crithidii (ex Angomonas deanei ATCC 30255): 6 reactions and 6 genes.
The model assigns no subsystems; reactions are grouped by the KEGG pathway of their KEGG reaction, so a group may be only a fragment of its pathway. Arrows are two-way because the pipeline did not curate directions.

1. ATP:2,3,2',3'-tetrakis(3-hydroxytetradecanoyl)-D-glucosaminyl-beta-D-1,6-glucosaminyl-alpha-phosphate 4-O'-phosphotransferase, EC 2.7.1.130
   H(+) + lipid IVA(4-) + ADP ⇌ lipid A disaccharide + ATP  (intracellular)
   Genes: CKCE_0339

2. UDP-2,3-bis(3-hydroxytetradecanoyl)glucosamine:2,3-bis-(3-hydroxytetradecanoyl)-alpha-D-glucosaminyl-1-phosphate 2,3-bis(3-hydroxytetradecanoyl)-glucosaminyltransferase, EC 2.4.1.182
   H(+) + lipid A disaccharide + UDP ⇌ UDP-2,3-bis(3-hydroxytetradecanoyl)-D-glucosamine(2-) + lipid X(2-)  (intracellular)
   Genes: CKCE_0294

3. UDP-2,3-bis[(3R)-3-hydroxymyristoyl]-alpha-D-glucosamine 2,3-bis[(3R)-3-hydroxymyristoyl]-beta-D-glucosaminyl 1-phosphate phosphohydrolase, EC 3.6.1.54
   2 H(+) + lipid X(2-) + UMP(2-) ⇌ UDP-2,3-bis(3-hydroxytetradecanoyl)-D-glucosamine(2-) + H2O  (intracellular)
   Genes: CKCE_0776

4. (3R)-3-hydroxymyristoyl-[acyl-carrier protein]:UDP-3-O-[(3R)-3-hydroxymyristoyl]-alpha-D-glucosamine N-acetyltransferase, EC 2.3.1.191
   UDP-2,3-bis(3-hydroxytetradecanoyl)-D-glucosamine(2-) + holo-[acyl-carrier protein] ⇌ (3R)-3-Hydroxytetradecanoyl-[acyl-carrier protein] + UDP-3-O-[(3R)-3-hydroxytetradecanoyl]-D-glucosamine(1-)  (intracellular)
   Genes: CKCE_0298

5. (R)-3-Hydroxytetradecanoly-[acyl-carrier-protein]:UDP-N-acetyl-glucosamine 3-O-(3-hydroxytetradecanoyl)transferase, EC 2.3.1.129
   UDP-3-O-[(3R)-3-hydroxytetradecanoyl]-N-acetyl-alpha-D-glucosamine + holo-[acyl-carrier protein] ⇌ (3R)-3-Hydroxytetradecanoyl-[acyl-carrier protein] + UDP-N-acetyl-alpha-D-glucosamine(2-)  (intracellular)
   Genes: CKCE_0296

6. UDP-3-O-[(3R)-3-hydroxymyristoyl]-N-acetylglucosamine amidohydrolase, EC 3.5.1.108
   H2O + UDP-3-O-[(3R)-3-hydroxytetradecanoyl]-N-acetyl-alpha-D-glucosamine ⇌ UDP-3-O-[(3R)-3-hydroxytetradecanoyl]-D-glucosamine(1-) + acetate  (intracellular)
   Genes: CKCE_0045

Subsystem: Lipopolysaccharide biosynthesis